N_pharaonis_iOG654 (ankueken/SCC): Valine, leucine and isoleucine degradation
Organism: an organism or community that the file does not name
12 reactions and 3 genes.
The model file names no subsystems; reactions are grouped by the subsystem or pathway that their identifiers have in BiGG, VMH, KEGG or MetaCyc, so a group may be only a fragment of its pathway.

1. L-Valine:2-oxoglutarate aminotransferase_k1
   L-Valine + 2-Oxoglutarate + Enzyme_GPR_33 => Enzyme_GPR_33_complex
   Genes: Empty_grRule_128

2. L-Valine:2-oxoglutarate aminotransferase_k1
   Enzyme_GPR_33_complex => L-Valine + 2-Oxoglutarate + Enzyme_GPR_33
   Genes: Empty_grRule_128

3. L-Leucine:2-oxoglutarate aminotransferase_k1
   L-Leucine + 2-Oxoglutarate + Enzyme_GPR_255 => Enzyme_GPR_255_complex
   Genes: Empty_grRule_328

4. L-Leucine:2-oxoglutarate aminotransferase_k1
   Enzyme_GPR_255_complex => L-Leucine + 2-Oxoglutarate + Enzyme_GPR_255
   Genes: Empty_grRule_328

5. L-Isoleucine:2-oxoglutarate aminotransferase_k1
   L-Isoleucine + 2-Oxoglutarate + Enzyme_GPR_529 => Enzyme_GPR_529_complex
   Genes: Empty_grRule_575

6. L-Isoleucine:2-oxoglutarate aminotransferase_k1
   Enzyme_GPR_529_complex => L-Isoleucine + 2-Oxoglutarate + Enzyme_GPR_529
   Genes: Empty_grRule_575

7. L-Isoleucine:2-oxoglutarate aminotransferase_k2
   L-Glutamate + (3R)-3-Methyl-2-oxopentanoic acid + Enzyme_GPR_529 => Enzyme_GPR_529_complex
   Genes: Empty_grRule_575

8. L-Isoleucine:2-oxoglutarate aminotransferase_k2
   Enzyme_GPR_529_complex => L-Glutamate + (3R)-3-Methyl-2-oxopentanoic acid + Enzyme_GPR_529
   Genes: Empty_grRule_575

9. L-Valine:2-oxoglutarate aminotransferase_k2
   L-Glutamate + 3-Methyl-2-oxobutanoic acid + Enzyme_GPR_33 => Enzyme_GPR_33_complex
   Genes: Empty_grRule_128

10. L-Valine:2-oxoglutarate aminotransferase_k2
   Enzyme_GPR_33_complex => L-Glutamate + 3-Methyl-2-oxobutanoic acid + Enzyme_GPR_33
   Genes: Empty_grRule_128

11. L-Leucine:2-oxoglutarate aminotransferase_k2
   4-Methyl-2-oxopentanoate + L-Glutamate + Enzyme_GPR_255 => Enzyme_GPR_255_complex
   Genes: Empty_grRule_328

12. L-Leucine:2-oxoglutarate aminotransferase_k2
   Enzyme_GPR_255_complex => 4-Methyl-2-oxopentanoate + L-Glutamate + Enzyme_GPR_255
   Genes: Empty_grRule_328